Methylglyoxal Metabolism in Bacillus cereus ATCC 14579
Subsystem of EMBL GEMs Bacillus cereus ATCC 14579, a genome-scale metabolic model of Bacillus cereus ATCC 14579. It holds 5 reactions and 9 genes.
The model file names no subsystems; reactions are grouped by the subsystem or pathway that their identifiers have in BiGG, VMH, KEGG or MetaCyc, so a group may be only a fragment of its pathway.

1. Methylglyoxal synthase (MGSA), EC 4.2.3.3
   Dihydroxyacetone phosphate -> Methylglyoxal + Phosphate  (cytosol)
   Genes: NP_831312.1 or NP_834516.1 (can also be spontaneous)

2. Aldose reductase (methylglyoxal) (ALR2), EC 1.1.1.-
   H+ + Methylglyoxal + NADPH -> Acetol + NADP+  (cytosol)
   Genes: NP_831786.1

3. L-Lactaldehyde:NADP+ 1-oxidoreductase (LALDO3), EC 1.2.1.49
   H+ + Methylglyoxal + NADPH -> L-Lactaldehyde + NADP+  (cytosol)
   Genes: NP_832900.1

4. Lactoylglutathione lyase (LGTHL), EC 4.4.1.5
   Reduced glutathione + Methylglyoxal -> (R)-S-Lactoylglutathione  (cytosol)
   Genes: NP_830426.1 or NP_832919.1

5. Hydroxyacylglutathione hydrolase (GLYOX), EC 3.1.2.6
   H2O + (R)-S-Lactoylglutathione -> Reduced glutathione + H+ + D-Lactate  (cytosol)
   Genes: NP_832831.1 or NP_833244.1 or NP_833972.1

Genes: NP_831786.1, NP_832831.1, NP_833244.1, NP_833972.1, NP_832900.1, NP_830426.1, NP_832919.1, NP_831312.1, NP_834516.1